AGORA2 Clostridioides difficile CIP 107932: Transport, extracellular (part 1 of 2)
Organism: Clostridioides difficile CIP 107932
176 reactions and 205 genes.

reaction | equation | compartment | EC | gene rule | PMID
2-methylbutyrate transport via proton symport | 2-methylbutyrate [extracellular space] + H+ [extracellular space] <=> 2-methylbutyrate [cytosol] + H+ [cytosol] | several | - | - | -
trans-4-hydroxy-L-proline transport | trans-4-hydroxy-L-proline [extracellular space] + H+ [extracellular space] <=> trans-4-hydroxy-L-proline [cytosol] + H+ [cytosol] | several | - | - | -
5-Aminopentanoate transport via proton symport | 5-Aminopentanoate [extracellular space] + H+ [extracellular space] <=> 5-Aminopentanoate [cytosol] + H+ [cytosol] | several | - | - | -
Transport of 4-Aminobutyrate  via Proton Symport, Reversible | 4-Aminobutanoate [extracellular space] + H+ [extracellular space] <=> 4-Aminobutanoate [cytosol] + H+ [cytosol] | several | - | - | -
Acetaldehyde Reversible Transport | Acetaldehyde [extracellular space] <=> Acetaldehyde [cytosol] | several | - | - | -
N-Acetyl-D-glucosamine transport via PEP:Pyr PTS | N-acetyl-D-glucosamine [extracellular space] + Phosphoenolpyruvate [cytosol] => N-acetyl-D-glucosamine 6-phosphate(2-) [cytosol] + Pyruvate [cytosol] | several | 2.7.1.69 | (EAA_RS0215275 or EAA_RS0215335) and unknown gene and EAA_RS0213820 and (EAA_RS0215335 or EAA_RS0215275) | -
Transport of Pyruvate Reversible via Proton Symport | H+ [extracellular space] + Pyruvate [extracellular space] <=> H+ [cytosol] + Pyruvate [cytosol] | several | - | - | -
acetate transporter | Acetate [extracellular space] <=> Acetate [cytosol] | several | - | - | -
adenine transport in via proton symport | Adenine [extracellular space] + H+ [extracellular space] => Adenine [cytosol] + H+ [cytosol] | several | - | - | -
L-alanyl-L-aspartate transport via ABC system | L-alanyl-L-aspartate [extracellular space] + ATP [cytosol] + H2O [cytosol] => ADP [cytosol] + L-alanyl-L-aspartate [cytosol] + H+ [cytosol] + phosphate [cytosol] | several | - | (EAA_RS0204385 or EAA_RS0213380) or (EAA_RS0204370 or EAA_RS0213400) or (EAA_RS0213385 or EAA_RS0204380) or (EAA_RS0213390 or EAA_RS0204375) | -
L-alanyl-L-glutamine transport via ABC system | L-alanyl-L-glutamine [extracellular space] + ATP [cytosol] + H2O [cytosol] => ADP [cytosol] + L-alanyl-L-glutamine [cytosol] + H+ [cytosol] + phosphate [cytosol] | several | - | (EAA_RS0204385 or EAA_RS0213380) or (EAA_RS0204370 or EAA_RS0213400) or (EAA_RS0213385 or EAA_RS0204380) or (EAA_RS0204375 or EAA_RS0213390) | -
L-alanyl-L-glutamate transport via ABC system | L-alanyl-L-glutamate [extracellular space] + ATP [cytosol] + H2O [cytosol] => ADP [cytosol] + L-alanyl-L-glutamate [cytosol] + H+ [cytosol] + phosphate [cytosol] | several | - | (EAA_RS0204385 or EAA_RS0213380) or (EAA_RS0204370 or EAA_RS0213400) or (EAA_RS0213385 or EAA_RS0204380) or (EAA_RS0204375 or EAA_RS0213390) | -
L-alanylglycine transport via ABC system | L-alanylglycine [extracellular space] + ATP [cytosol] + H2O [cytosol] => ADP [cytosol] + L-alanylglycine [cytosol] + H+ [cytosol] + phosphate [cytosol] | several | - | (EAA_RS0204385 or EAA_RS0213380) or (EAA_RS0204370 or EAA_RS0213400) or (EAA_RS0213385 or EAA_RS0204380) or (EAA_RS0213390 or EAA_RS0204375) | -
L-alanyl-L-histidine transport via ABC system | L-alanyl-L-histidine [extracellular space] + ATP [cytosol] + H2O [cytosol] => ADP [cytosol] + L-alanyl-L-histidine [cytosol] + H+ [cytosol] + phosphate [cytosol] | several | - | (EAA_RS0204385 or EAA_RS0213380) or (EAA_RS0213400 or EAA_RS0204370) or (EAA_RS0204380 or EAA_RS0213385) or (EAA_RS0213390 or EAA_RS0204375) | -
L-alanyl-L-leucine transport via ABC system | L-alanyl-L-leucine [extracellular space] + ATP [cytosol] + H2O [cytosol] => ADP [cytosol] + L-alanyl-L-leucine [cytosol] + H+ [cytosol] + phosphate [cytosol] | several | - | (EAA_RS0213380 or EAA_RS0204385) or (EAA_RS0204370 or EAA_RS0213400) or (EAA_RS0204380 or EAA_RS0213385) or (EAA_RS0204375 or EAA_RS0213390) | -
L-alanyl-L-threonine transport via ABC system | L-alanyl-L-threonine [extracellular space] + ATP [cytosol] + H2O [cytosol] => ADP [cytosol] + L-alanyl-L-threonine [cytosol] + H+ [cytosol] + phosphate [cytosol] | several | - | (EAA_RS0204385 or EAA_RS0213380) or (EAA_RS0204370 or EAA_RS0213400) or (EAA_RS0213385 or EAA_RS0204380) or (EAA_RS0204375 or EAA_RS0213390) | -
L-Alanine Reversible Transport via Proton Symport | L-alanine [extracellular space] + H+ [extracellular space] <=> L-alanine [cytosol] + H+ [cytosol] | several | - | EAA_RS0208680 | -
Allatoin transport in via proton symport | Allantoin [extracellular space] + H+ [extracellular space] <=> Allantoin [cytosol] + H+ [cytosol] | several | - | EAA_RS0208785 | -
arbutin transport via PEP:Pyr PTS | Arbutin [extracellular space] + Phosphoenolpyruvate [cytosol] => Arbutin 6-phosphate [cytosol] + Pyruvate [cytosol] | several | - | (EAA_RS0215515 or EAA_RS0215425 or EAA_RS0202080 or EAA_RS0215315 or EAA_RS0204180) and (EAA_RS0215515 or EAA_RS0215425 or EAA_RS0202080 or EAA_RS0215315 or EAA_RS0204180) and unknown gene and EAA_RS0213820 and (EAA_RS0215425 or EAA_RS0215515 or EAA_RS0204180 or EAA_RS0215315 or EAA_RS0202080) | -
L-arabinose transport via ABC system | L-arabinose [extracellular space] + ATP [cytosol] + H2O [cytosol] => ADP [cytosol] + L-arabinose [cytosol] + H+ [cytosol] + phosphate [cytosol] | several | 3.6.3.17 | EAA_RS0217005 or EAA_RS0212315 | -
L-arginine transport via ABC system | L-arginine [extracellular space] + ATP [cytosol] + H2O [cytosol] => ADP [cytosol] + L-arginine [cytosol] + H+ [cytosol] + phosphate [cytosol] | several | 3.6.3.21 | 499176.4.303_30.peg or 499176.4.304_30.peg | -
Y+Lat2 Utilized Transport | L-arginine [extracellular space] + Ornithine [cytosol] <=> L-arginine [cytosol] + Ornithine [extracellular space] | several | - | 499176.4.1298.peg or 499176.4.2688.peg | -
arsenite transport via diffusion | arsenite [extracellular space] <=> arsenite [cytosol] | several | - | EAA_RS0208675 | -
Arsenate transport via permease | arsenate [extracellular space] <=> arsenate [cytosol] | several | - | EAA_RS0208675 | -
L-aspartate reversible transport via proton symport | L-aspartate [extracellular space] + H+ [extracellular space] <=> L-aspartate [cytosol] + H+ [cytosol] | several | - | - | -
Transport of (R)-3-hydroxybutanoate [extraorganism-cytosol](passive) | (R)-3-hydroxybutyrate [extracellular space] <=> (R)-3-hydroxybutyrate [cytosol] | several | - | EAA_RS0213430 or EAA_RS0204110 | -
butanesulfonate transport via ABC system | ATP [cytosol] + butanesulfonate [extracellular space] + H2O [cytosol] => ADP [cytosol] + butanesulfonate [cytosol] + H+ [cytosol] + phosphate [cytosol] | several | - | (EAA_RS0207200 or EAA_RS0214750) and (EAA_RS0214745 or EAA_RS0207205 or EAA_RS0204740) and (EAA_RS0211805 or EAA_RS0207210 or EAA_RS0214740) | -
Butyrate Transport via Proton Symport, Reversible | Butyrate [extracellular space] + H+ [extracellular space] <=> Butyrate [cytosol] + H+ [cytosol] | several | - | - | -
Calcium transport via proton antiport, irreversible | calcium(2+) [extracellular space] + H+ [cytosol] => calcium(2+) [cytosol] + H+ [extracellular space] | several | - | - | -
Cob(1)alamin transport via ABC system | ATP [cytosol] + Cob(I)alamin [extracellular space] + H2O [cytosol] => ADP [cytosol] + Cob(I)alamin [cytosol] + H+ [cytosol] + phosphate [cytosol] | several | 3.6.3.33 | EAA_RS0214780 and EAA_RS0214800 and (EAA_RS02000000219565 or EAA_RS0214795) and unknown gene | -
Cob(II)alamin transport via ABC system | ATP [cytosol] + Cob(II)alamin [extracellular space] + H2O [cytosol] => ADP [cytosol] + Cob(II)alamin [cytosol] + H+ [cytosol] + phosphate [cytosol] | several | - | (EAA_RS0214795 or EAA_RS02000000219565) and EAA_RS0214800 and EAA_RS0214780 | -
cadmium transport out via ABC system | ATP [cytosol] + Cadmium [cytosol] + H2O [cytosol] => ADP [cytosol] + Cadmium [extracellular space] + H+ [cytosol] + phosphate [cytosol] | several | 3.6.3.3, 3.6.3.46 | EAA_RS0202985 or EAA_RS0214245 or EAA_RS0208375 | -
cellobiose transport via PEPPyr PTS | cellobiose [extracellular space] + Phosphoenolpyruvate [cytosol] => 6-Phospho-beta-D-glucosyl-(1,4)-D-glucose [cytosol] + Pyruvate [cytosol] | several | - | ((EAA_RS0218380 or EAA_RS0215040 or EAA_RS0214520 or EAA_RS0200925 or EAA_RS0217150 or EAA_RS0215235 or EAA_RS0218355 or WP_009887974.1 or EAA_RS0204410) and (EAA_RS0215230 or EAA_RS0200915 or EAA_RS0214505 or EAA_RS0218365 or EAA_RS0204415)) or (EAA_RS0208200 or EAA_RS0214525 or EAA_RS0218370 or EAA_RS0200920 or EAA_RS0217155 or EAA_RS0215240) | -
L-cysteinylglycine transport via ABC system | ATP [cytosol] + L-cysteinylglycine [extracellular space] + H2O [cytosol] => ADP [cytosol] + L-cysteinylglycine [cytosol] + H+ [cytosol] + phosphate [cytosol] | several | - | (EAA_RS0213380 or EAA_RS0204385) or (EAA_RS0204370 or EAA_RS0213400) or (EAA_RS0213385 or EAA_RS0204380) or (EAA_RS0204375 or EAA_RS0213390) | -
methanethiol diffusion | Methanethiol [cytosol] <=> Methanethiol [extracellular space] | several | - | - | -
choline transport via ABC system | ATP [cytosol] + Choline [extracellular space] + H2O [cytosol] => ADP [cytosol] + Choline [cytosol] + H+ [cytosol] + phosphate [cytosol] | several | - | EAA_RS0204620 and unknown genes | -
Choline ABC transport | ATP [cytosol] + Choline sulfate [extracellular space] + H2O [cytosol] => ADP [cytosol] + Choline sulfate [cytosol] + H+ [cytosol] + phosphate [cytosol] | several | - | EAA_RS0204620 and unknown genes | -
CO2 Transporter via Diffusion | CO2 [extracellular space] <=> CO2 [cytosol] | several | - | - | -
cobalt transport in/out via permease (no H+) | Co2+ [cytosol] <=> Co2+ [extracellular space] | several | - | EAA_RS0209365 | -
L-carnitine transport via ABC system | ATP [cytosol] + L-Carnitine [extracellular space] + H2O [cytosol] => ADP [cytosol] + L-Carnitine [cytosol] + H+ [cytosol] + phosphate [cytosol] | several | - | unknown genes and EAA_RS0204620 | -
chromate transport out via proton antiport | chromate [cytosol] + H+ [extracellular space] <=> chromate [extracellular space] + H+ [cytosol] | several | - | EAA_RS0216605 or EAA_RS0216610 | -
cytosine transport in via proton symport | cytosine [extracellular space] + H+ [extracellular space] => cytosine [cytosol] + H+ [cytosol] | several | - | (unknown gene and (WP_009890996.1 or WP_003430189.1 or EAA_RS0213740)) or EAA_RS0208785 | -
L-cysteine reversible transport via proton symport | L-cysteine [extracellular space] + H+ [extracellular space] <=> L-cysteine [cytosol] + H+ [cytosol] | several | - | - | -
D-Alanine Transport via Proton Symport | D-alanine [extracellular space] + H+ [extracellular space] <=> D-alanine [cytosol] + H+ [cytosol] | several | - | EAA_RS0208680 | -
2-dehydro-3-deoxy-D-gluconate transport via proton symport, reversible | 2-Dehydro-3-deoxy-D-gluconate [extracellular space] + H+ [extracellular space] <=> 2-Dehydro-3-deoxy-D-gluconate [cytosol] + H+ [cytosol] | several | - | EAA_RS0214455 or EAA_RS0214825 | -
Gemcitabine (2,2-difluorodeoxycytidine) Purine nucleoside ABC transporter | ATP [cytosol] + Gemcitabine [extracellular space] + H2O [cytosol] => ADP [cytosol] + Gemcitabine [cytosol] + H+ [cytosol] + phosphate [cytosol] | several | - | - | -
2,2-Difluorodeoxyuridine export | 2,2-Difluorodeoxyuridine [cytosol] => 2,2-Difluorodeoxyuridine [extracellular space] | several | - | - | -
5,6-Dihydro 5-Fluoro Uracil Transport via Faciliated Diffusion | 5,6-Dihydro-5-fluorouracil [extracellular space] <=> 5,6-Dihydro-5-fluorouracil [cytosol] | several | - | 499176.4.2808.peg | -
Deoxyribose transport via ABC system | ATP [cytosol] + 2-deoxy-D-ribose [extracellular space] + H2O [cytosol] => ADP [cytosol] + 2-deoxy-D-ribose [cytosol] + H+ [cytosol] + phosphate [cytosol] | several | - | (EAA_RS0208120 or EAA_RS0201790) and (EAA_RS0208115 or EAA_RS0201785) and (EAA_RS0201780 or EAA_RS0208125) and unknown gene | -
D-Lactate Transport via Proton Symport | H+ [extracellular space] + D-lactate [extracellular space] <=> H+ [cytosol] + D-lactate [cytosol] | several | - | - | -
Ethanolamine transport in via proton symport | Ethanolamine [extracellular space] + H+ [extracellular space] => Ethanolamine [cytosol] + H+ [cytosol] | several | - | EAA_RS0209615 | -
ethanesulfonate transport via ABC system | ATP [cytosol] + ethanesulfonate [extracellular space] + H2O [cytosol] => ADP [cytosol] + ethanesulfonate [cytosol] + H+ [cytosol] + phosphate [cytosol] | several | - | (EAA_RS0207200 or EAA_RS0214750) and (EAA_RS0214740 or EAA_RS0207210 or EAA_RS0211805) and (EAA_RS0204740 or EAA_RS0207205 or EAA_RS0214745) | -
ethanol reversible transport via proton symport | Ethanol [extracellular space] + H+ [extracellular space] <=> Ethanol [cytosol] + H+ [cytosol] | several | - | - | -
iron (II) transport via ABC system | ATP [cytosol] + Fe2+ [extracellular space] + H2O [cytosol] => ADP [cytosol] + Fe2+ [cytosol] + H+ [cytosol] + phosphate [cytosol] | several | - | EAA_RS0207380 or WP_009891748.1 or EAA_RS0207185 or EAA_RS0216465 | -
iron (III) transport via ABC system | ATP [cytosol] + Fe3+ [extracellular space] + H2O [cytosol] => ADP [cytosol] + Fe3+ [cytosol] + H+ [cytosol] + phosphate [cytosol] | several | 3.6.3.30 | - | -
Ferrichrome transport via ABC module | ATP [cytosol] + Ferrichrome [extracellular space] + H2O [cytosol] => ADP [cytosol] + Ferrichrome [cytosol] + H+ [cytosol] + phosphate [cytosol] | several | - | (EAA_RS0208425 or EAA_RS0208430) and EAA_RS0208435 and EAA_RS0208440 | -
formate transport in via proton symport | Formate [extracellular space] + H+ [extracellular space] <=> Formate [cytosol] + H+ [cytosol] | several | - | EAA_RS0216935 or EAA_RS0211170 | -
D-fructose transport via PEP:Pyr PTS | D-Fructose [extracellular space] + Phosphoenolpyruvate [cytosol] => D-Fructose 1-phosphate [cytosol] + Pyruvate [cytosol] | several | - | (EAA_RS0212860 or EAA_RS0201285 or EAA_RS0215560 or EAA_RS0211360) and (EAA_RS0215560 or EAA_RS0211360 or EAA_RS0214875 or EAA_RS0201290 or EAA_RS0212860) and (EAA_RS0215560 or EAA_RS0211360 or EAA_RS0212480 or EAA_RS0214880 or EAA_RS0201280 or EAA_RS0212860) and EAA_RS0213820 and unknown gene | -
Galactitol transport via PEP:Pyr PTS | galactitol [extracellular space] + Phosphoenolpyruvate [cytosol] => Galactitol 1-phosphate [cytosol] + Pyruvate [cytosol] | several | - | EAA_RS0213820 and unknown gene and (EAA_RS0200400 or EAA_RS0211425 or EAA_RS0211600) and (EAA_RS0211595 or EAA_RS0211420 or EAA_RS0205190 or EAA_RS0200405) and (EAA_RS0200410 or EAA_RS0211590 or EAA_RS0211415) | -
D-glucosamine transport via PEP:Pyr PTS | D-Glucosamine [extracellular space] + Phosphoenolpyruvate [cytosol] => D-Glucosamine 6-phosphate [cytosol] + Pyruvate [cytosol] | several | - | EAA_RS0213820 and unknown gene | -
Glycoaldehydye reversible transport | glycolaldehyde [extracellular space] <=> glycolaldehyde [cytosol] | several | - | - | -
D-glucose transport via ABC system | ATP [cytosol] + D-glucose [extracellular space] + H2O [cytosol] => ADP [cytosol] + D-glucose [cytosol] + H+ [cytosol] + phosphate [cytosol] | several | 3.6.3.17 | EAA_RS0217005 or EAA_RS0212315 | -
D-glucose transport via PEP:Pyr PTS | D-glucose [extracellular space] + Phosphoenolpyruvate [cytosol] => D-Glucose 6-phosphate [cytosol] + Pyruvate [cytosol] | several | - | (EAA_RS0213365 and (EAA_RS0213365 or EAA_RS0212595 or EAA_RS0215085 or EAA_RS0214935 or EAA_RS0215345) and EAA_RS0213365) or (EAA_RS0213365 and EAA_RS0213365 and (EAA_RS0215345 or EAA_RS0214935 or EAA_RS0215085 or EAA_RS0212595 or EAA_RS0213365) and unknown gene and EAA_RS0213820) or ((EAA_RS0214950 or EAA_RS0212585 or EAA_RS0206400) and (EAA_RS0212585 or EAA_RS0206400 or EAA_RS0214950)) | -
L-glutamate transport via proton symport, reversible | L-glutamate [extracellular space] + H+ [extracellular space] <=> L-glutamate [cytosol] + H+ [cytosol] | several | - | EAA_RS0213500 | -
Glycyl-L-asparagine transport via ABC system | ATP [cytosol] + Glycyl-L-asparagine [extracellular space] + H2O [cytosol] => ADP [cytosol] + Glycyl-L-asparagine [cytosol] + H+ [cytosol] + phosphate [cytosol] | several | - | (EAA_RS0204385 or EAA_RS0213380) or (EAA_RS0204370 or EAA_RS0213400) or (EAA_RS0213385 or EAA_RS0204380) or (EAA_RS0213390 or EAA_RS0204375) | -
Glycyl-L-aspartate transport via ABC system | ATP [cytosol] + Glycyl-L-aspartate [extracellular space] + H2O [cytosol] => ADP [cytosol] + Glycyl-L-aspartate [cytosol] + H+ [cytosol] + phosphate [cytosol] | several | - | (EAA_RS0204385 or EAA_RS0213380) or (EAA_RS0204370 or EAA_RS0213400) or (EAA_RS0204380 or EAA_RS0213385) or (EAA_RS0213390 or EAA_RS0204375) | -
Glycine betaine transport via ABC system | ATP [cytosol] + glycine betaine [extracellular space] + H2O [cytosol] => ADP [cytosol] + glycine betaine [cytosol] + H+ [cytosol] + phosphate [cytosol] | several | - | EAA_RS0216135 or EAA_RS0204625 | -
Glycine betaine transport via proton symport, reversible | glycine betaine [extracellular space] + H+ [extracellular space] <=> glycine betaine [cytosol] + H+ [cytosol] | several | - | - | -
sn-Glycerol 3-phosphate transport via ABC system | ATP [cytosol] + Glycerol 3-phosphate [extracellular space] + H2O [cytosol] => ADP [cytosol] + Glycerol 3-phosphate [cytosol] + H+ [cytosol] + phosphate [cytosol] | several | 3.6.3.20 | (EAA_RS0216990 or EAA_RS0203835) or EAA_RS0216995 | -
Gly-Cys ABC transporter | ATP [cytosol] + Gly-Cys [extracellular space] + H2O [cytosol] => ADP [cytosol] + Gly-Cys [cytosol] + H+ [cytosol] + phosphate [cytosol] | several | - | (EAA_RS0204385 or EAA_RS0213380) or (EAA_RS0204370 or EAA_RS0213400) or (EAA_RS0213385 or EAA_RS0204380) or (EAA_RS0213390 or EAA_RS0204375) | -
Glycyl-L-glutamine transport via ABC system | ATP [cytosol] + Glycyl-L-glutamine [extracellular space] + H2O [cytosol] => ADP [cytosol] + Glycyl-L-glutamine [cytosol] + H+ [cytosol] + phosphate [cytosol] | several | - | (EAA_RS0213380 or EAA_RS0204385) or (EAA_RS0213400 or EAA_RS0204370) or (EAA_RS0213385 or EAA_RS0204380) or (EAA_RS0213390 or EAA_RS0204375) | -
Glycyl-L-glutamate transport via ABC system | ATP [cytosol] + Glycyl-L-glutamate [extracellular space] + H2O [cytosol] => ADP [cytosol] + Glycyl-L-glutamate [cytosol] + H+ [cytosol] + phosphate [cytosol] | several | - | (EAA_RS0204385 or EAA_RS0213380) or (EAA_RS0204370 or EAA_RS0213400) or (EAA_RS0204380 or EAA_RS0213385) or (EAA_RS0204375 or EAA_RS0213390) | -
Transport of Glycylleucine by the Apical Pept1 Amino Acid Transporters | Glycylleucine [extracellular space] + H+ [extracellular space] => Glycylleucine [cytosol] + H+ [cytosol] | several | - | (EAA_RS0213380 or EAA_RS0204385) or (EAA_RS0204370 or EAA_RS0213400) or (EAA_RS0204380 or EAA_RS0213385) or (EAA_RS0204375 or EAA_RS0213390) | -
Glycyl-L-methionine transport via ABC system | ATP [cytosol] + Glycyl-L-methionine [extracellular space] + H2O [cytosol] => ADP [cytosol] + Glycyl-L-methionine [cytosol] + H+ [cytosol] + phosphate [cytosol] | several | - | (EAA_RS0213380 or EAA_RS0204385) or (EAA_RS0204370 or EAA_RS0213400) or (EAA_RS0204380 or EAA_RS0213385) or (EAA_RS0213390 or EAA_RS0204375) | -
Glycyl-L-phenylalanine transport via ABC system | ATP [cytosol] + Glycylphenylalanine [extracellular space] + H2O [cytosol] => ADP [cytosol] + Glycylphenylalanine [cytosol] + H+ [cytosol] + phosphate [cytosol] | several | - | (EAA_RS0213380 or EAA_RS0204385) or (EAA_RS0213400 or EAA_RS0204370) or (EAA_RS0204380 or EAA_RS0213385) or (EAA_RS0204375 or EAA_RS0213390) | -
Glycyl-L-proline transport via ABC system | ATP [cytosol] + Glycylproline [extracellular space] + H2O [cytosol] => ADP [cytosol] + Glycylproline [cytosol] + H+ [cytosol] + phosphate [cytosol] | several | - | (EAA_RS0204385 or EAA_RS0213380) or (EAA_RS0213400 or EAA_RS0204370) or (EAA_RS0204380 or EAA_RS0213385) or (EAA_RS0204375 or EAA_RS0213390) | -
Glycyl-L-tyrosine transport via ABC system | ATP [cytosol] + Glycyl-L-tyrosine [extracellular space] + H2O [cytosol] => ADP [cytosol] + Glycyl-L-tyrosine [cytosol] + H+ [cytosol] + phosphate [cytosol] | several | - | (EAA_RS0213380 or EAA_RS0204385) or (EAA_RS0213400 or EAA_RS0204370) or (EAA_RS0213385 or EAA_RS0204380) or (EAA_RS0204375 or EAA_RS0213390) | -
Glycine Reversible Transport via Proton Symport | Glycine [extracellular space] + H+ [extracellular space] <=> Glycine [cytosol] + H+ [cytosol] | several | - | - | -
H2O Transport via Diffusion | H2O [extracellular space] <=> H2O [cytosol] | several | - | - | -
hydrogen transport | Hydrogen [cytosol] <=> Hydrogen [extracellular space] | several | - | - | -
Heme transport via ABC system | ATP [cytosol] + H2O [cytosol] + Protoheme [extracellular space] => ADP [cytosol] + H+ [cytosol] + Protoheme [cytosol] + phosphate [cytosol] | several | 3.6.3.41 | - | -
hexanesulfonate transport via ABC system | ATP [cytosol] + H2O [cytosol] + hexanesulfonate [extracellular space] => ADP [cytosol] + H+ [cytosol] + hexanesulfonate [cytosol] + phosphate [cytosol] | several | - | (EAA_RS0214750 or EAA_RS0207200) and (EAA_RS0204740 or EAA_RS0207205 or EAA_RS0214745) and (EAA_RS0211805 or EAA_RS0207210 or EAA_RS0214740) | -
Mercury (Hg+2) ABC transporter | ATP [cytosol] + H2O [cytosol] + Hg2+ [cytosol] => ADP [cytosol] + H+ [cytosol] + Hg2+ [extracellular space] + phosphate [cytosol] | several | - | EAA_RS0214245 or EAA_RS0202985 or EAA_RS0208375 | -